SRR9206443.asm1 (Gibbons-Lab/2021_microbiome_course_data): Membrane bioenergetics
Organism: an organism or community that the file does not name
4 reactions and 4 genes.
The model file names no subsystems; reactions are grouped by the subsystem or pathway that their identifiers have in BiGG, VMH, KEGG or MetaCyc, so a group may be only a fragment of its pathway.

- FMN C17H19N4O9P + H+ + NADPH -> Flavin mononucleotide reduced C17H21N4O9P + NADP+ in the cytosol. FMN reductase  NADPH dependent, encoded by k141_89_84.
- 2 H+ [cytosol] + Menaquinol 7 [cytosol] + 0.5 O2 [cytosol] -> H2O [cytosol] + 2 H+ [extracellular space] + Menaquinone 7 [cytosol]. Menaquinol oxidase  71 protons, encoded by k141_20_117.
- H+ + Menaquinone 7 + NADH -> Menaquinol 7 + NAD+ in the cytosol. NADH dehydrogenase  Menaquinone 7  no proton, encoded by k141_118_26.
- 2 H+ [cytosol] + Menaquinol 7 [cytosol] + Nitrate [cytosol] -> H2O [cytosol] + 2 H+ [extracellular space] + Menaquinone 7 [cytosol] + Nitrite [cytosol]. Nitrate reductase, encoded by k141_113_4.